One subsystem of AGORA2 Klebsiella pneumoniae VAKPC269, a genome-scale metabolic model of Klebsiella pneumoniae VAKPC269, version 2.01: 15 reactions and 26 genes.
Reactions are grouped by the subsystem they have in other AGORA2 strains.

1. galactose-6-phosphate isomerase, EC 5.3.1.26
   6-Phospho-D-galactose <=> D-Tagatose 6-phosphate  (cytoplasm)
   Genes: WP_002888357.1 or HK43_RS03915

2. Galactitol-1-phosphate dehydrogenase, EC 1.1.1.251
   Galactitol 1-phosphate + NAD+ <=> H+ + NADH + D-Tagatose 6-phosphate  (cytoplasm)
   Genes: WP_002918123.1 or HK43_RS11290 or WP_002918123.1 or HK43_RS11290

3. galactonate dehydratase, EC 4.2.1.6
   D-Galactonate => 2-Dehydro-3-deoxy-D-galactonate + H2O  (cytoplasm)
   Genes: HK43_RS21530 or HK43_RS21530

4. 2-dehydro-3-deoxygalactonokinase, EC 2.7.1.58
   2-Dehydro-3-deoxy-D-galactonate + ATP => 2-Dehydro-3-deoxy-D-galactonate 6-phosphate + ADP + H+  (cytoplasm)
   Genes: HK43_RS21540 or HK43_RS20755

5. 2-dehydro-3-deoxy-6-phosphogalactonate aldolase, EC 4.1.2.21
   2-Dehydro-3-deoxy-D-galactonate 6-phosphate <=> Glyceraldehyde 3-phosphate + Pyruvate  (cytoplasm)
   Genes: HK43_RS21535 or HK43_RS20760 or HK43_RS01435

6. Tagatose-bisphosphate aldolase, EC 4.1.2.40
   D-Tagatose 1,6-biphosphate <=> Dihydroxyacetone phosphate + Glyceraldehyde 3-phosphate  (cytoplasm)
   Genes: HK43_RS09165

7. galactitol-1-phosphate:NAD+ oxidoreductase
   Galactitol 1-phosphate + NAD+ <=> L-Tagatose 6-phosphate + NADH  (cytoplasm)
   Genes: HK43_RS11290 or WP_002918123.1

8. 3-Ketolactose galactohydrolase
   3-Ketolactose + H2O <=> 3-Keto-beta-D-galactose + beta D-glucose  (cytoplasm)
   Genes: HK43_RS00215 or WP_002892001.1 or HK43_RS05195

9. b-galactosidase, EC 3.2.1.23
   H2O + Lactose => D-Galactose + D-glucose  (cytoplasm)
   Genes: WP_002892001.1 or HK43_RS00215 or HK43_RS05195 or HK43_RS05195 or HK43_RS00215 or WP_002892001.1

10. Galactokinase, EC 2.7.1.6
   ATP + D-Galactose => ADP + D-galactopyranose 1-phosphate + H+  (cytoplasm)
   Genes: HK43_RS16055 or WP_002895144.1

11. Galactose-1-Phosphate Uridylyltransferase, EC 2.7.7.10, 2.7.7.64
   D-galactopyranose 1-phosphate + H+ + UTP <=> Diphosphate + UDP-D-galactose(2-)  (cytoplasm)
   Genes: WP_002895147.1 or HK43_RS16060

12. UDPglucose 4-Epimerase, EC 5.1.3.2
   UDPglucose <=> UDP-D-galactose(2-)  (cytoplasm)
   Genes: HK43_RS16065 or WP_002895150.1

13. UDPglucose-Hexose-1-Phosphate Uridylyltransferase, EC 2.7.7.12
   D-galactopyranose 1-phosphate + UDPglucose <=> D-Glucose 1-phosphate + UDP-D-galactose(2-)  (cytoplasm)

14. UTP-Glucose-1-Phosphate Uridylyltransferase, EC 2.7.7.9
   D-Glucose 1-phosphate + H+ + UTP <=> Diphosphate + UDPglucose  (cytoplasm)
   Genes: HK43_RS20940 or HK43_RS18585 or WP_001055540.1 or WP_002910105.1

15. 1,4-Lactone hydroxyacylhydrolase
   1,4-Lactone + H2O <=> 4-Hydroxyacid + H+  (cytoplasm)
   Genes: WP_002910438.1 or WP_002889433.1

Genes: HK43_RS21540, HK43_RS20755, HK43_RS21535, HK43_RS20760, HK43_RS01435, WP_002888357.1, HK43_RS03915, HK43_RS21530, HK43_RS16055, WP_002895144.1, WP_002895147.1, HK43_RS16060, HK43_RS20940, HK43_RS18585, WP_001055540.1, WP_002910105.1, WP_002918123.1, HK43_RS11290, HK43_RS00215, WP_002892001.1, HK43_RS05195, WP_002910438.1, WP_002889433.1, HK43_RS09165, HK43_RS16065, WP_002895150.1

Subsystem: Galactose metabolism